output_pathwaytools_CFT073 (PaulineGHG/aucomana): 4-amino-2-methyl-5-diphosphomethylpyrimidine biosynthesis II
Organism: an organism or community that the file does not name
5 reactions and 5 genes.

1. Pyridoxamine kinase
   ATP + pyridoxine → H+ + ADP + pyridoxine 5'-phosphate  (cytosol)
   Genes: (c2028) or (c2953)

2. Pyridoxamine 5'-phosphate oxidase
   dioxygen + pyridoxine 5'-phosphate → hydrogen peroxide + pyridoxal 5'-phosphate  (cytosol)
   Genes: c2030

3. Amidophosphoribosyltransferase
   5-phospho-β-D-ribosylamine + L-glutamate + diphosphate ⇌ 5-phospho-α-D-ribose 1-diphosphate + L-glutamine + H2O  (cytosol)
   Genes: c2856

4. Pyridoxamine kinase
   pyridoxal + ATP → pyridoxal 5'-phosphate + H+ + ADP  (cytosol)
   Genes: (c2028) or (c2953)

5. Phosphomethylpyrimidine kinase
   4-amino-2-methyl-5-(phosphooxymethyl)pyrimidine + ATP → 4-amino-2-methyl-5-(diphosphooxymethyl)pyrimidine + ADP  (cytosol)
   Genes: c2630